One subsystem of BiGGr 562_63041, a genome-scale metabolic model of Escherichia coli (genome 562.63041): 5 reactions and 4 genes.
The model file names no subsystems; reactions are grouped by the subsystem or pathway that their identifiers have in BiGG, VMH, KEGG or MetaCyc, so a group may be only a fragment of its pathway.

1. glycerate kinase, EC 2.7.1.31
   ATP(4-) + D-glycerate => 3-phosphonato-D-glycerate(3-) + ADP(3-) + hydron  (cytosol)
   Genes: AOPENELP_03266

2. glyoxalate carboligase, EC 4.1.1.47
   2 glyoxylate + hydron => 2-hydroxy-3-oxopropanoate + CO2  (cytosol)
   Genes: AOPENELP_03272

3. Glycolate dehydrogenase (NAD), EC 1.1.1.26, 1.1.1.29, 1.1.1.79
   glyoxylate + hydron + NADH(2-) => glycolate + NAD(1-)  (cytosol)
   Genes: AOPENELP_00155 or AOPENELP_02710

4. Glycolate dehydrogenase (NADP), EC 1.1.1.79
   glyoxylate + hydron + NADPH(4-) => glycolate + NADP(3-)  (cytosol)
   Genes: AOPENELP_02710 or AOPENELP_00155

5. Dehydroglycine Hydratase
   dehydroglycinate + H2O + hydron => glyoxylate + ammonium  (cytosol)
   Genes: none (spontaneous)

Subsystem: Glyoxylate Metabolism